One subsystem of 150 (SBRG/bigg_models), a genome-scale metabolic model of an organism or community that the file does not name: 51 reactions and 90 genes.

1. ATP synthase (four protons for one ATP) (periplasm), EC 3.6.3.14
   Phosphate [cytosol] + ADP [cytosol] + 4 H+ [periplasm] <-> H2O [cytosol] + ATP [cytosol] + 3 H+ [cytosol]
   Genes: ((ECUMN_4266 and ECUMN_4267 and ECUMN_4268) and (ECUMN_4261 and ECUMN_4262 and ECUMN_4263 and ECUMN_4264 and ECUMN_4265) and ECUMN_4269) or ((ECUMN_4266 and ECUMN_4267 and ECUMN_4268) and (ECUMN_4261 and ECUMN_4262 and ECUMN_4263 and ECUMN_4264 and ECUMN_4265))

2. Gamma-butyrobetainyl-CoA: carnitine CoA transferase, EC 2.8.3.21
   gamma-butyrobetainyl-CoA + L-Carnitine <-> gamma-butyrobetaine + L-Carnitinyl-CoA  (cytosol)
   Genes: ECUMN_0040

3. Carnitine-CoA racemase, EC 5.1.1
   L-Carnitinyl-CoA <-> D-carnitinyl-CoA  (cytosol)
   Genes: ECUMN_0038

4. Crotonobetainyl-CoA: carnitine CoA transferase, EC 2.8.3.21
   L-Carnitine + crotonobetainyl-CoA <-> L-Carnitinyl-CoA + crotonobetaine  (cytosol)
   Genes: ECUMN_0040

5. Carnityl-CoA dehydratse, EC 4.2.1.149
   L-Carnitinyl-CoA <-> H2O + crotonobetainyl-CoA  (cytosol)
   Genes: ECUMN_0038

6. Crotonobetaine-CoA Ligase
   Coenzyme A + ATP + crotonobetaine -> crotonobetainyl-CoA + ADP + Phosphate  (cytosol)
   Genes: ECUMN_0039

7. Carnitine-CoA Ligase
   L-Carnitine + Coenzyme A + ATP -> L-Carnitinyl-CoA + Phosphate + ADP  (cytosol)
   Genes: ECUMN_0039

8. D-Carnitine-CoA Ligase
   Coenzyme A + ATP + D-Carnitine -> D-carnitinyl-CoA + Phosphate + ADP  (cytosol)
   Genes: ECUMN_0039

9. Cytochrome oxidase bd (ubiquinol-8: 2 protons) (periplasm)
   0.5 O2 [cytosol] + 2 H+ [cytosol] + Ubiquinol-8 [cytosol] -> 2 H+ [periplasm] + Ubiquinone-8 [cytosol] + H2O [cytosol]
   Genes: (ECUMN_1168 and ECUMN_1169) or (ECUMN_0821 and ECUMN_0822)

10. Cytochrome oxidase bo3 (ubiquinol-8: 4 protons) (periplasm)
   4 H+ [cytosol] + Ubiquinol-8 [cytosol] + 0.5 O2 [cytosol] -> H2O [cytosol] + 4 H+ [periplasm] + Ubiquinone-8 [cytosol]
   Genes: ECUMN_0468 and ECUMN_0469 and ECUMN_0470 and ECUMN_0471

11. Formate dehydrogenase (quinone-8) (periplasm)
   Ubiquinone-8 [cytosol] + 2 H+ [cytosol] + Formate [periplasm] -> CO2 [periplasm] + H+ [periplasm] + Ubiquinol-8 [cytosol]
   Genes: (ECUMN_4422 and ECUMN_4423 and ECUMN_1727) or (ECUMN_1727 and ECUMN_1729 and ECUMN_1730)

12. Glycerol-3-phosphate dehydrogenase (ubiquinone-8)
   Glycerol 3-phosphate + Ubiquinone-8 -> Dihydroxyacetone phosphate + Ubiquinol-8  (cytosol)
   Genes: (ECUMN_2581 and ECUMN_2582 and ECUMN_2583) or ECUMN_3884

13. Glucose dehydrogenase (ubiquinone-8 as acceptor) (periplasm)
   D-Glucose [periplasm] + H2O [periplasm] + Ubiquinone-8 [cytosol] -> H+ [periplasm] + D-Gluconate [periplasm] + Ubiquinol-8 [cytosol]
   Genes: ECUMN_0121 or ECUMN_1027

14. Hydrogenase (ubiquinone-8: 2 protons) (periplasm)
   H2 [cytosol] + 2 H+ [cytosol] + Ubiquinone-8 [cytosol] -> Ubiquinol-8 [cytosol] + 2 H+ [periplasm]
   Genes: (ECUMN_1162 and ECUMN_1163 and ECUMN_1164) or (ECUMN_3478 and ECUMN_3479 and ECUMN_3480 and ECUMN_3481) or (ECUMN_3041 and ECUMN_3042 and ECUMN_2800 and ECUMN_3044 and ECUMN_3045 and ECUMN_3046)

15. L-LACD2
   Ubiquinone-8 + L-Lactate -> Pyruvate + Ubiquinol-8  (cytosol)
   Genes: ECUMN_4120 or (ECUMN_0344 and ECUMN_0345 and ECUMN_0346)

16. Pyruvate oxidase
   H2O + Pyruvate + Ubiquinone-8 -> CO2 + Acetate + Ubiquinol-8  (cytosol)
   Genes: ECUMN_1066

17. D-lactate dehydrogenase
   D-Lactate + Ubiquinone-8 -> Pyruvate + Ubiquinol-8  (cytosol)
   Genes: ECUMN_2467

18. NADH dehydrogenase (ubiquinone-8 & 3 protons) (periplasm), EC 1.6.5.3
   Ubiquinone-8 [cytosol] + 4 H+ [cytosol] + Nicotinamide adenine dinucleotide - reduced [cytosol] -> Nicotinamide adenine dinucleotide [cytosol] + 3 H+ [periplasm] + Ubiquinol-8 [cytosol]
   Genes: ECUMN_2615 and ECUMN_2616 and ECUMN_2617 and ECUMN_2618 and ECUMN_2619 and ECUMN_2620 and ECUMN_2621 and ECUMN_2622 and ECUMN_2623 and ECUMN_2624 and ECUMN_2625 and ECUMN_2626 and ECUMN_2627

19. NADH dehydrogenase (ubiquinone-8 )
   H+ + Nicotinamide adenine dinucleotide - reduced + Ubiquinone-8 -> Nicotinamide adenine dinucleotide + Ubiquinol-8  (cytosol)
   Genes: ECUMN_1287

20. NADPH Quinone Reductase (Ubiquinone-8)
   H+ + Ubiquinone-8 + Nicotinamide adenine dinucleotide phosphate - reduced -> Ubiquinol-8 + Nicotinamide adenine dinucleotide phosphate  (cytosol)
   Genes: ECUMN_3513

21. NAD transhydrogenase, EC 1.6.1.1, 1.6.1.2, 1.6.1.3
   Nicotinamide adenine dinucleotide + Nicotinamide adenine dinucleotide phosphate - reduced -> Nicotinamide adenine dinucleotide phosphate + Nicotinamide adenine dinucleotide - reduced  (cytosol)
   Genes: ECUMN_4493 or (ECUMN_1890 and ECUMN_1891)

22. Nitrate reductase (Ubiquinol-8) (periplasm)
   Nitrate [cytosol] + 2 H+ [cytosol] + Ubiquinol-8 [cytosol] -> H2O [cytosol] + Nitrite [cytosol] + 2 H+ [periplasm] + Ubiquinone-8 [cytosol]
   Genes: (ECUMN_1718 and ECUMN_1719 and ECUMN_1524 and ECUMN_1523) or (ECUMN_1523 and ECUMN_1524 and ECUMN_1525 and ECUMN_1526)

23. Nitrite Reductase (NADH), EC 1.7.1.15, 1.7.1.4
   Nitrite + 5 H+ + 3 Nicotinamide adenine dinucleotide - reduced -> 3 Nicotinamide adenine dinucleotide + Ammonium + 2 H2O  (cytosol)
   Genes: ECUMN_3828 and ECUMN_3829

24. PPK2r
   Diphosphate + ATP <-> ADP + Inorganic triphosphate  (cytosol)
   Genes: ECUMN_2815

25. PPKr
   ATP + Phosphate <-> Diphosphate + ADP  (cytosol)
   Genes: ECUMN_2815

26. Quinol monooxygenase (Ubiquinol-8)
   2 O2 + Ubiquinol-8 -> 2 H+ + 2 Superoxide anion + Ubiquinone-8  (cytosol)
   Genes: ECUMN_3514

27. Succinate dehydrogenase (irreversible)
   Ubiquinone-8 + Succinate -> Fumarate + Ubiquinol-8  (cytosol)
   Genes: ECUMN_0799 and ECUMN_0800 and ECUMN_0801 and ECUMN_0802

28. NAD(P) transhydrogenase (periplasm), EC 1.6.1.1
   2 H+ [periplasm] + Nicotinamide adenine dinucleotide - reduced [cytosol] + Nicotinamide adenine dinucleotide phosphate [cytosol] -> Nicotinamide adenine dinucleotide [cytosol] + 2 H+ [cytosol] + Nicotinamide adenine dinucleotide phosphate - reduced [cytosol]
   Genes: ECUMN_1890 and ECUMN_1891

29. Thioredoxin reductase (NADPH), EC 1.6.4.5, 1.8.1.9
   Nicotinamide adenine dinucleotide phosphate - reduced + H+ + Oxidized thioredoxin -> Reduced thioredoxin + Nicotinamide adenine dinucleotide phosphate  (cytosol)
   Genes: (ECUMN_4305 and ECUMN_1083) or (ECUMN_1083 and ECUMN_2908)

30. Cytochrome oxidase bd (menaquinol-8: 2 protons) (periplasm)
   0.5 O2 [cytosol] + 2 H+ [cytosol] + Menaquinol 8 [cytosol] -> Menaquinone 8 [cytosol] + 2 H+ [periplasm] + H2O [cytosol]
   Genes: ECUMN_1168 and ECUMN_1169

31. Formate Dehydrogenase (menaquinone-8) (periplasm)
   Menaquinone 8 [cytosol] + 2 H+ [cytosol] + Formate [periplasm] -> H+ [periplasm] + CO2 [periplasm] + Menaquinol 8 [cytosol]
   Genes: (ECUMN_1727 and ECUMN_1729 and ECUMN_1730) or (ECUMN_4422 and ECUMN_4423 and ECUMN_1727)

32. Dimethyl sulfoxide reductase (Menaquinol 8)
   Menaquinol 8 + Dimethyl sulfoxide -> Menaquinone 8 + H2O + Dimethyl sulfide  (cytosol)
   Genes: ECUMN_1089 and ECUMN_1090 and ECUMN_1091

33. Glycerol-3-phosphate dehydrogenase (menaquinone-8)
   Menaquinone 8 + Glycerol 3-phosphate -> Dihydroxyacetone phosphate + Menaquinol 8  (cytosol)
   Genes: ECUMN_2581 and ECUMN_2582 and ECUMN_2583

34. Nitrate reductase (Menaquinol-8) (periplasm)
   Nitrate [cytosol] + 2 H+ [cytosol] + Menaquinol 8 [cytosol] -> Menaquinone 8 [cytosol] + H2O [cytosol] + Nitrite [cytosol] + 2 H+ [periplasm]
   Genes: (ECUMN_1718 and ECUMN_1719 and ECUMN_1524 and ECUMN_1523) or (ECUMN_1523 and ECUMN_1524 and ECUMN_1525 and ECUMN_1526)

35. Hydrogenase (menaquinone8: 2 protons) (periplasm)
   Menaquinone 8 [cytosol] + H2 [cytosol] + 2 H+ [cytosol] -> 2 H+ [periplasm] + Menaquinol 8 [cytosol]
   Genes: (ECUMN_1162 and ECUMN_1163 and ECUMN_1164) or (ECUMN_3478 and ECUMN_3479 and ECUMN_3480 and ECUMN_3481)

36. Quinol monooxygenase (menaquinol 8)
   2 O2 + Menaquinol 8 -> Menaquinone 8 + 2 Superoxide anion + 2 H+  (cytosol)
   Genes: ECUMN_3514

37. L-LACD3
   L-Lactate + Menaquinone 8 -> Pyruvate + Menaquinol 8  (cytosol)
   Genes: ECUMN_4120 or (ECUMN_0344 and ECUMN_0345 and ECUMN_0346)

38. Trimethylamine N-oxide reductase (menaquinol 8)
   H+ + Menaquinol 8 + Trimethylamine N-oxide -> Menaquinone 8 + H2O + trimethylamine  (cytosol)
   Genes: ECUMN_1089 and ECUMN_1090 and ECUMN_1091

39. NADH dehydrogenase (menaquinone-8 & 0 protons)
   Menaquinone 8 + H+ + Nicotinamide adenine dinucleotide - reduced -> Nicotinamide adenine dinucleotide + Menaquinol 8  (cytosol)
   Genes: ECUMN_1287

40. Trimethylamine N-oxide reductase (menaquinol 8) (periplasm)
   Trimethylamine N-oxide [periplasm] + H+ [periplasm] + Menaquinol 8 [cytosol] -> Menaquinone 8 [cytosol] + H2O [periplasm] + trimethylamine [periplasm]
   Genes: ECUMN_1178 and ECUMN_1179

41. NADH dehydrogenase (menaquinone-8 & 3 protons) (periplasm), EC 1.6.5.3
   Menaquinone 8 [cytosol] + 4 H+ [cytosol] + Nicotinamide adenine dinucleotide - reduced [cytosol] -> Nicotinamide adenine dinucleotide [cytosol] + 3 H+ [periplasm] + Menaquinol 8 [cytosol]
   Genes: ECUMN_2615 and ECUMN_2616 and ECUMN_2617 and ECUMN_2618 and ECUMN_2619 and ECUMN_2620 and ECUMN_2621 and ECUMN_2622 and ECUMN_2623 and ECUMN_2624 and ECUMN_2625 and ECUMN_2626 and ECUMN_2627

42. Dimethyl sulfoxide reductase (Menaquinol 8) (periplasm)
   Dimethyl sulfoxide [periplasm] + Menaquinol 8 [cytosol] -> Menaquinone 8 [cytosol] + Dimethyl sulfide [periplasm] + H2O [periplasm]

43. NADPH Quinone Reductase (Menaquinone-8)
   Menaquinone 8 + H+ + Nicotinamide adenine dinucleotide phosphate - reduced -> Menaquinol 8 + Nicotinamide adenine dinucleotide phosphate  (cytosol)
   Genes: ECUMN_3513

44. Dimethyl sulfoxide reductase (Demethylmenaquinol 8)
   2-Demethylmenaquinol 8 + Dimethyl sulfoxide -> H2O + Dimethyl sulfide + 2-Demethylmenaquinone 8  (cytosol)
   Genes: ECUMN_1089 and ECUMN_1090 and ECUMN_1091

45. Glycerol-3-phosphate dehydrogenase (demethylmenaquinone-8), EC 1.1.99.5
   Glycerol 3-phosphate + 2-Demethylmenaquinone 8 -> 2-Demethylmenaquinol 8 + Dihydroxyacetone phosphate  (cytosol)
   Genes: ECUMN_2581 and ECUMN_2582 and ECUMN_2583

46. Trimethylamine N-oxide reductase (demethylmenaquinol 8)
   H+ + 2-Demethylmenaquinol 8 + Trimethylamine N-oxide -> H2O + trimethylamine + 2-Demethylmenaquinone 8  (cytosol)
   Genes: ECUMN_1089 and ECUMN_1090 and ECUMN_1091

47. Hydrogenase (Demethylmenaquinone-8: 2 protons) (periplasm), EC 1.18.99.1
   2-Demethylmenaquinone 8 [cytosol] + H2 [cytosol] + 2 H+ [cytosol] -> 2-Demethylmenaquinol 8 [cytosol] + 2 H+ [periplasm]
   Genes: (ECUMN_1162 and ECUMN_1163 and ECUMN_1164) or (ECUMN_3478 and ECUMN_3479 and ECUMN_3480 and ECUMN_3481)

48. Trimethylamine N-oxide reductase (demethylmenaquinol 8) (periplasm)
   Trimethylamine N-oxide [periplasm] + H+ [periplasm] + 2-Demethylmenaquinol 8 [cytosol] -> trimethylamine [periplasm] + 2-Demethylmenaquinone 8 [cytosol] + H2O [periplasm]
   Genes: ECUMN_1178 and ECUMN_1179

49. NADH dehydrogenase (demethylmenaquinone-8 & 3 protons) (periplasm), EC 1.6.5.3
   2-Demethylmenaquinone 8 [cytosol] + 4 H+ [cytosol] + Nicotinamide adenine dinucleotide - reduced [cytosol] -> Nicotinamide adenine dinucleotide [cytosol] + 2-Demethylmenaquinol 8 [cytosol] + 3 H+ [periplasm]
   Genes: ECUMN_2615 and ECUMN_2616 and ECUMN_2617 and ECUMN_2618 and ECUMN_2619 and ECUMN_2620 and ECUMN_2621 and ECUMN_2622 and ECUMN_2623 and ECUMN_2624 and ECUMN_2625 and ECUMN_2626 and ECUMN_2627

50. NADH dehydrogenase (demethylmenaquinone-8 & 0 protons)
   H+ + Nicotinamide adenine dinucleotide - reduced + 2-Demethylmenaquinone 8 -> Nicotinamide adenine dinucleotide + 2-Demethylmenaquinol 8  (cytosol)
   Genes: ECUMN_1287

51. NADPH Quinone Reductase (2-Demethylmenaquinone-8)
   2-Demethylmenaquinone 8 + H+ + Nicotinamide adenine dinucleotide phosphate - reduced -> 2-Demethylmenaquinol 8 + Nicotinamide adenine dinucleotide phosphate  (cytosol)
   Genes: ECUMN_3513

Subsystem: Oxidative Phosphorylation